Efferocytosis - Amycolatopsis sp. BJA-103
KEGG pathway amyb04148
Organism: Amycolatopsis sp. BJA-103 (Prokaryotes > Bacteria > Actinomycetota > Amycolatopsis)
Projected from a reference pathway through KEGG orthologs, so not all of it need apply to this organism.
Class: Cellular Processes > Transport and catabolism

## Genes
* BKN51_00860: arginase [K01476; EC 3.5.3.1]
* BKN51_19870: hypothetical protein [K01476; EC 3.5.3.1]
* BKN51_24070: arginase [K01476; EC 3.5.3.1]
* BKN51_10060: ornithine decarboxylase [K01581; EC 4.1.1.17]
* BKN51_19850: ornithine decarboxylase [K01581; EC 4.1.1.17]
